Fluorobenzoate degradation in Escherichia coli H730
Subsystem of AGORA2 Escherichia coli H730, a genome-scale metabolic model of Escherichia coli H730, version 2.01. It holds 3 reactions and 1 gene.

1. 3-fluorocyclohexadiene-cis,cis-1,2-diol-1-carboxylate:NAD+oxidoreductase (decarboxylating) (3FCHDCOR)
   3-Fluorocyclohexadiene-cis,cis-1,2-diol-1-carboxylate + NAD+ -> 3-Fluorocatechol + CO2 + NADH  (cytosol)
   Genes: WP_000347651.1

2. 4-fluorocyclohexadiene-cis,cis-1,2-diol-1-carboxylate:NAD+oxidoreductase (decarboxylating) (4FCHDCOR)
   4-Fluorocyclohexadiene-cis,cis-1,2-diol-1-carboxylate + NAD+ <-> 4-Fluorocatechol + CO2 + NADH  (cytosol)
   Genes: WP_000347651.1

3. 5-Fluorocyclohexadiene-cis,cis-1,2-diol-1-carboxylate:NAD+oxidoreductase (decarboxylating) (5FCHDCOR)
   5-Fluorocyclohexadiene-cis,cis-1,2-diol-1-carboxylate + NAD+ <-> 4-Fluorocatechol + CO2 + NADH  (cytosol)
   Genes: WP_000347651.1